One subsystem of AGORA2 Blautia wexlerae AGR2146, a genome-scale metabolic model of Blautia wexlerae AGR2146, version 2.01: 3 reactions and 4 genes.

reaction | equation | compartment | EC | gene rule | PMID
prephenate dehydrogenase | NAD+ + Prephenate => 3-(4-hydroxyphenyl)pyruvate + CO2 + NADH | cytosol | 1.3.1.12 | G599_RS0117575 | -
Tyrosine Transaminase | 2-Oxoglutarate + L-tyrosine <=> 3-(4-hydroxyphenyl)pyruvate + L-glutamate | cytosol | 2.6.1.1, 2.6.1.5, 2.6.1.57, 2.6.1.9 | (G599_RS0108145 or G599_RS0115455) or G599_RS0108145 or (unknown gene and G599_RS0101225) | -
PrephenateNADP+ oxidoreductase(decarboxylating) | NADP+ + Prephenate => 3-(4-hydroxyphenyl)pyruvate + CO2 + NADPH | cytosol | 1.3.1.13 | G599_RS0117575 | -

Genes: G599_RS0117575, G599_RS0108145, G599_RS0115455, G599_RS0101225

Subsystem: Tyrosine metabolism